Ascorbate and aldarate metabolism in Mycobacterium bohemicum
Subsystem of 56425.4 (emmamglass/ProbioticsAndWomensHealth), a genome-scale metabolic model of Mycobacterium bohemicum. It holds 4 reactions and 16 genes.
The model file names no subsystems; reactions are grouped by the subsystem or pathway that their identifiers have in BiGG, VMH, KEGG or MetaCyc, so a group may be only a fragment of its pathway.
Identifiers like chit:FW415_18370 are KEGG genes, often of other species, which seem to stand in for this genome's matching genes.

1. L-ascorbate 6-phosphate lactonase (rxn07492_c), EC 3.1.1.-
   L-Ascorbate 6-phosphate + H2O ⇌ 3-keto-L-gulonate-6-phosphate  (cytosol)
   Genes: chit:FW415_18370

2. D-Glucuronolactone:NAD+ oxidoreductase (rxn02122_c), EC 1.2.1.3
   Glucurone + 2 H2O + NAD ⇌ D-Glucarate + NADH + 3 H+  (cytosol)
   Genes: mia:OCU_13130 or mir:OCQ_12480 or mchi:AN480_03015 or mav:MAV_1275 or myo:OEM_15090 or mid:MIP_07359 or mye:AB431_19150 or myo:OEM_50510 or rop:ROP_pROB01-04030 or mshg:MSG_00310 or myo:OEM_08170

3. L-Gulono-1,4-lactone lactonohydrolase (rxn32924_c), EC 3.1.1.17, 3.1.1.25
   L-Gulonolactone + H2O ⇌ Gulonate + H+  (cytosol)
   Genes: psl:Psta_4204 or mass:CR152_09365 or pzu:PHZ_c2847

4. L-Galactose:Nad+ 1-Oxidoreductase (rxn07490_c), EC 1.1.1.122, 1.1.1.316
   L-Galactose + NAD ⇌ L-Galactono-1,4-lactone + NADH + H+  (cytosol)
   Genes: mchi:AN480_06205

Genes: chit:FW415_18370, mia:OCU_13130, mir:OCQ_12480, mchi:AN480_03015, mav:MAV_1275, myo:OEM_15090, mid:MIP_07359, mye:AB431_19150, myo:OEM_50510, rop:ROP_pROB01-04030, mshg:MSG_00310, myo:OEM_08170, psl:Psta_4204, mass:CR152_09365, pzu:PHZ_c2847, mchi:AN480_06205